One subsystem of Paracoccus_seperateNitrification_completeMedia (Riemer1818/cattlelyst_models_2021), a genome-scale metabolic model of Paracoccus denitrificans: 11 reactions and 12 genes.
The model file names no subsystems; reactions are grouped by the subsystem or pathway that their identifiers have in BiGG, VMH, KEGG or MetaCyc, so a group may be only a fragment of its pathway.

- NAD + Xylitol <=> NADH + H+ + D-Lyxulose in the cytosol_0. Xylitol:NAD+ 2-oxidoreductase (D-xylulose-forming) (EC 1.1.1.9), encoded by fig|266.10.peg.4937.
- ATP + D-Lyxulose <=> ADP + H+ + D-Xylulose5-phosphate in the cytosol_0. ATP:D-xylulose 5-phosphotransferase (EC 2.7.1.17), encoded by fig|266.10.peg.4936.
- Xylose <=> D-Lyxulose in the cytosol_0. D xylose aldose ketose isomerase (EC 5.3.1.5), encoded by fig|266.10.peg.1393.
- ATP + Glucuronate <=> ADP + H+ + 1-Phospho-alpha-D-glucuronate in the cytosol_0. ATP:D-glucuronate 1-phosphotransferase (EC 2.7.1.43), encoded by fig|266.10.peg.4930 or fig|266.10.peg.937.
- L-Arabinose <=> L-Ribulose in the cytosol_0. L Arabinose aldose ketose isomerase (EC 5.3.1.4), encoded by fig|266.10.peg.2120 or fig|266.10.peg.1797.
- UTP + Glucose-1-phosphate <=> PPi + UDP-glucose in the cytosol_0. UTP:alpha-D-glucose-1-phosphate uridylyltransferase (EC 2.7.7.9), encoded by fig|266.10.peg.5076.
- L-ribulose-5-phosphate <=> L-Xylulose 5-phosphate in the cytosol_0. L-ribulose-5-phosphate 3-epimerase (EC 5.-.-.-, 5.1.3.1, 5.1.3.22), encoded by fig|266.10.peg.2513.
- NAD + D-Mannonate <=> NADH + H+ + D-Fructuronate in the cytosol_0. D-Mannonate:NAD+ 5-oxidoreductase (EC 1.1.1.57), encoded by fig|266.10.peg.687.
- D-Mannonate => H2O + 2-keto-3-deoxygluconate in the cytosol_0. D-mannonate hydro-lyase (EC 4.2.1.8), encoded by fig|266.10.peg.686.
- NAD + Ribitol <=> NADH + H+ + D-Ribulose in the cytosol_0. Ribitol:NAD+ 2-oxidoreductase (EC 1.1.1.56), encoded by fig|266.10.peg.4931 or fig|266.10.peg.4931.
- ATP + D-Ribulose <=> ADP + H+ + D-Ribulose5-phosphate in the cytosol_0. ATP:D-ribulose 5-phosphotransferase (EC 2.7.1.16, 2.7.1.47), encoded by fig|266.10.peg.937 or fig|266.10.peg.4930.

Genes: fig|266.10.peg.4937, fig|266.10.peg.4936, fig|266.10.peg.937, fig|266.10.peg.4930, fig|266.10.peg.2120, fig|266.10.peg.1797, fig|266.10.peg.1393, fig|266.10.peg.5076, fig|266.10.peg.2513, fig|266.10.peg.687, fig|266.10.peg.686, fig|266.10.peg.4931

Subsystem: Pentose and glucuronate interconversions